AGORA2 Staphylococcus aureus A9635: Transport, extracellular (part 2 of 2)
Organism: Staphylococcus aureus A9635
184 reactions and 143 genes.

- ATP [cytosol] + Glycylphenylalanine [extracellular space] + Water [cytosol] => ADP [cytosol] + Glycylphenylalanine [cytosol] + proton [cytosol] + hydrogenphosphate [cytosol]. Glycyl-L-phenylalanine transport via ABC system, encoded by (SALG_RS10875 or SALG_RS10895) or (SALG_RS10905 or SALG_RS10865) or (SALG_RS10890 or SALG_RS10870) or SALG_RS18590 or (SALG_RS10880 or SALG_RS10885 or SALG_RS17190).
- ATP [cytosol] + Glycylproline [extracellular space] + Water [cytosol] => ADP [cytosol] + Glycylproline [cytosol] + proton [cytosol] + hydrogenphosphate [cytosol]. Glycyl-L-proline transport via ABC system, encoded by (SALG_RS10875 or SALG_RS10895) or (SALG_RS10865 or SALG_RS10905) or (SALG_RS10890 or SALG_RS10870) or SALG_RS18590 or (SALG_RS17190 or SALG_RS10880 or SALG_RS10885).
- ATP [cytosol] + Glycyl-L-tyrosine [extracellular space] + Water [cytosol] => ADP [cytosol] + Glycyl-L-tyrosine [cytosol] + proton [cytosol] + hydrogenphosphate [cytosol]. Glycyl-L-tyrosine transport via ABC system, encoded by (SALG_RS10895 or SALG_RS10875) or (SALG_RS10905 or SALG_RS10865) or (SALG_RS10870 or SALG_RS10890) or SALG_RS18590 or (SALG_RS10885 or SALG_RS10880 or SALG_RS17190).
- Glycine [extracellular space] + proton [extracellular space] <=> Glycine [cytosol] + proton [cytosol]. Glycine Reversible Transport via Proton Symport, encoded by 553583.3.1636_7.peg or 553583.3.2569_7.peg.
- Water [extracellular space] <=> Water [cytosol]. H2O Transport via Diffusion, no gene assigned.
- Hydrogen sulfide [extracellular space] <=> Hydrogen sulfide [cytosol]. h2s transport (diffusion), no gene assigned.
- ATP [cytosol] + Water [cytosol] + Protoheme [extracellular space] => ADP [cytosol] + proton [cytosol] + Protoheme [cytosol] + hydrogenphosphate [cytosol]. Heme transport via ABC system (EC 3.6.3.41), encoded by (SALG_RS14680 or SALG_RS11120 or SALG_RS17525) and SALG_RS17530 and SALG_RS17535.
- ATP [cytosol] + Water [cytosol] + Hg2+ [cytosol] => ADP [cytosol] + proton [cytosol] + Hg2+ [extracellular space] + hydrogenphosphate [cytosol]. Mercury (Hg+2) ABC transporter, encoded by SALG_RS18135.
- L-histidine [cytosol] <=> L-histidine [extracellular space]. Transport of L-Histidine by Y+ Transporter, encoded by 553583.3.1210_16.peg.
- 4-Amino-5-hydroxymethyl-2-methylpyrimidine [extracellular space] + ATP [cytosol] + Water [cytosol] => 4-Amino-5-hydroxymethyl-2-methylpyrimidine [cytosol] + ADP [cytosol] + proton [cytosol] + hydrogenphosphate [cytosol]. Hydroxymethylpyrimidine transport via ABC, encoded by 553583.3.1097_28.peg or 553583.3.1098_29.peg.
- proton [extracellular space] + L-isoleucine [extracellular space] <=> proton [cytosol] + L-isoleucine [cytosol]. L-isoleucine reversible transport via proton symport, encoded by SALG_RS11795 or SALG_RS15040 or SALG_RS16805.
- L-isoleucine [extracellular space] + Sodium [extracellular space] => L-isoleucine [cytosol] + Sodium [cytosol]. Transport of L-Isoleucine  via Sodium Symport, encoded by 553583.3.2169_27.peg.
- proton [extracellular space] + Inosine [extracellular space] <=> proton [cytosol] + Inosine [cytosol]. Inosine Transport in via Proton Symport, Reversible, encoded by SALG_RS06250.
- Lactose [extracellular space] + Phosphoenolpyruvate [cytosol] => Lactose 6-phosphate [cytosol] + Pyruvate [cytosol]. Lactose transport via PEP:Pyr PTS (EC 2.8.3.1), encoded by SALG_RS06295 or SALG_RS06300 or SALG_RS06295.
- proton [extracellular space] + L-leucine [extracellular space] <=> proton [cytosol] + L-leucine [cytosol]. L-leucine reversible transport via proton symport, encoded by SALG_RS16805 or SALG_RS11795 or SALG_RS15040.
- L-leucine [extracellular space] + Sodium [extracellular space] => L-leucine [cytosol] + Sodium [cytosol]. Transport of L-Leucine via Sodium Symport, encoded by 553583.3.2169_27.peg.
- proton [extracellular space] + L-lysine [cytosol] => proton [cytosol] + L-lysine [extracellular space]. L-lysine transport out via proton antiport (cytoplasm to extracellular), encoded by SALG_RS10655.
- proton [extracellular space] + L-lactate [extracellular space] <=> proton [cytosol] + L-lactate [cytosol]. L-Lactate Reversible Transport via Proton Symport, encoded by SALG_RS14655 or SALG_RS19135.
- L-malate [extracellular space] + Sodium [extracellular space] <=> L-malate [cytosol] + Sodium [cytosol]. na1[c]/malate symporter, encoded by SALG_RS09630.
- proton [extracellular space] + L-malate [extracellular space] <=> proton [cytosol] + L-malate [cytosol]. L-malate reversible transport via proton symport, encoded by SALG_RS09630.
- ATP [cytosol] + Water [cytosol] + Maltohexaose [extracellular space] => ADP [cytosol] + proton [cytosol] + Maltohexaose [cytosol] + hydrogenphosphate [cytosol]. maltohexaose transport via ABC system, encoded by SALG_RS15145 or SALG_RS15150 or SALG_RS15135.
- ATP [cytosol] + Water [cytosol] + maltotriose [extracellular space] => ADP [cytosol] + proton [cytosol] + maltotriose [cytosol] + hydrogenphosphate [cytosol]. Maltotriose transport via ABC system (EC 3.6.3), encoded by SALG_RS15135 and SALG_RS15150 and SALG_RS15145 and unknown gene.
- ATP [cytosol] + Water [cytosol] + Maltose [extracellular space] => ADP [cytosol] + proton [cytosol] + Maltose [cytosol] + hydrogenphosphate [cytosol]. maltose transport via ABC system (EC 3.6.3.19), encoded by SALG_RS15135 or SALG_RS15135 or (SALG_RS15150 and unknown gene and SALG_RS15145).
- Maltose [extracellular space] + Phosphoenolpyruvate [cytosol] => Maltose 6-phosphate [cytosol] + Pyruvate [cytosol]. maltose transport via PEP:Pyr PTS, encoded by unknown gene and SALG_RS17155 and SALG_RS11355 and SALG_RS17155.
- D-Mannose 6-phosphate [extracellular space] + 2 hydrogenphosphate [cytosol] => D-Mannose 6-phosphate [cytosol] + 2 hydrogenphosphate [extracellular space]. Mannose-6-phosphate transport via phosphate antiport, encoded by SALG_RS15175.
- ATP [cytosol] + Water [cytosol] + D-Mannose [extracellular space] => ADP [cytosol] + proton [cytosol] + D-Mannose [cytosol] + hydrogenphosphate [cytosol]. mannose transport via ABC transporter, no gene assigned.
- D-Mannose [extracellular space] + Phosphoenolpyruvate [cytosol] => D-Mannose 6-phosphate [cytosol] + Pyruvate [cytosol]. D-mannose transport via PEP:Pyr PTS, encoded by SALG_RS17270 and SALG_RS11355 and unknown gene and SALG_RS17270 and SALG_RS17270.
- ATP [cytosol] + Water [cytosol] + L-methionyl-L-alanine [extracellular space] => ADP [cytosol] + proton [cytosol] + L-methionyl-L-alanine [cytosol] + hydrogenphosphate [cytosol]. L-methionyl-L-alanine transport via ABC system, encoded by (SALG_RS10895 or SALG_RS10875) or (SALG_RS10865 or SALG_RS10905) or (SALG_RS10890 or SALG_RS10870) or SALG_RS18590 or (SALG_RS17190 or SALG_RS10885 or SALG_RS10880).
- ATP [cytosol] + Water [cytosol] + D-Methionine [extracellular space] => ADP [cytosol] + proton [cytosol] + D-Methionine [cytosol] + hydrogenphosphate [cytosol]. D-methionine transport via ABC system, encoded by (SALG_RS16135 or SALG_RS10720) and (SALG_RS16130 or SALG_RS10725) and unknown gene.
- ATP [cytosol] + Water [cytosol] + L-Methionine Sulfoxide [extracellular space] => ADP [cytosol] + proton [cytosol] + L-Methionine Sulfoxide [cytosol] + hydrogenphosphate [cytosol]. L-methionine S-oxide transport via ABC system, encoded by unknown gene and (SALG_RS16130 or SALG_RS10725) and (SALG_RS10720 or SALG_RS16135).
- ATP [cytosol] + Water [cytosol] + L-methionine-R-sulfoxide [extracellular space] => ADP [cytosol] + proton [cytosol] + L-methionine-R-sulfoxide [cytosol] + hydrogenphosphate [cytosol]. L-methionine R-oxide transport via ABC system, encoded by (SALG_RS10725 or SALG_RS16130) and (SALG_RS16135 or SALG_RS10720) and unknown gene.
- ATP [cytosol] + Water [cytosol] + L-methionine [extracellular space] => ADP [cytosol] + proton [cytosol] + L-methionine [cytosol] + hydrogenphosphate [cytosol]. L-methionine transport via ABC system, encoded by 553583.3.2029_25.peg or 553583.3.2031_23.peg or 553583.3.976_23.peg or 553583.3.978_25.peg.
- proton [extracellular space] + L-methionine [extracellular space] <=> proton [cytosol] + L-methionine [cytosol]. L-methionine reversible transport via proton symport, encoded by 553583.3.1220.peg.
- Menaquinone 8 [cytosol] <=> Menaquinone 8 [extracellular space]. Menaquinone Secretion/ Uptake (Menaquinone 8), no gene assigned.
- D-Mannitol [extracellular space] + Phosphoenolpyruvate [cytosol] => D-Mannitol 1-phosphate [cytosol] + Pyruvate [cytosol]. mannitol transport via PEP:Pyr PTS, encoded by SALG_RS07385 and SALG_RS07375 and SALG_RS11355 and unknown gene and SALG_RS07385.
- ATP [cytosol] + Water [cytosol] + Mn2+ [extracellular space] => ADP [cytosol] + proton [cytosol] + Mn2+ [cytosol] + hydrogenphosphate [cytosol]. manganese transport via ABC system (EC 3.6.3.35), encoded by SALG_RS09745 and unknown gene and SALG_RS09755 and SALG_RS09750.
- proton [extracellular space] + Mn2+ [extracellular space] => proton [cytosol] + Mn2+ [cytosol]. manganese transport in via proton symport, encoded by SALG_RS11465.
- Menaquinone 7 [cytosol] => Menaquinone 7 [extracellular space]. Menaquinone 7 secretion, no gene assigned.
- proton [cytosol] + Nicotinate [cytosol] <=> proton [extracellular space] + Nicotinate [extracellular space]. Nicotinic acid transport by proton symport reversible, no gene assigned.
- proton [extracellular space] + Sodium [cytosol] => proton [cytosol] + Sodium [extracellular space]. sodium transport out via proton antiport, encoded by (SALG_RS10975 or SALG_RS18750 or SALG_RS09740) or (unknown gene and (SALG_RS10975 or SALG_RS18750 or SALG_RS09740)).
- proton [cytosol] + Nicotinamide [cytosol] <=> proton [extracellular space] + Nicotinamide [extracellular space]. Nicotinamide transport by proton symport reversible, no gene assigned.
- Ammonium [extracellular space] <=> Ammonium [cytosol]. Transport of Ammonium ion (EC 3.2.1.18), no gene assigned.
- ATP [cytosol] + Water [cytosol] + nickel [extracellular space] => ADP [cytosol] + proton [cytosol] + nickel [cytosol] + hydrogenphosphate [cytosol]. nickel transport via ABC system (EC 3.6.3.24), encoded by SALG_RS09615.
- proton [extracellular space] + Nitrate [extracellular space] => proton [cytosol] + Nitrate [cytosol]. nitrate transport in via proton symport, encoded by SALG_RS19025.
- Nitrite [cytosol] + Nitrate [extracellular space] => Nitrite [extracellular space] + Nitrate [cytosol]. nitrate transport in via nitrite antiport, encoded by 553583.3.2619_15.peg.
- O2 [extracellular space] => O2 [cytosol]. O2 transport in via diffusion, no gene assigned.
- proton [extracellular space] + octadecanoate (n-C18:0) [extracellular space] => proton [cytosol] + octadecanoate (n-C18:0) [cytosol]. Octadecanoate transport via proton symport, no gene assigned.
- ATP [cytosol] + Water [cytosol] + Lead [cytosol] => ADP [cytosol] + proton [cytosol] + Lead [extracellular space] + hydrogenphosphate [cytosol]. Lead (Pb+2) ABC transporter, encoded by SALG_RS18135.
- Pimelate [extracellular space] <=> Pimelate [cytosol]. pimelate transport via diffusion, reversible, no gene assigned.
- ATP [cytosol] + Water [cytosol] + hydrogenphosphate [extracellular space] => ADP [cytosol] + proton [cytosol] + 2 hydrogenphosphate [cytosol]. phosphate transport via ABC system (EC 3.6.3.27), encoded by SALG_RS11685 and SALG_RS11700 and SALG_RS11695 and SALG_RS11690.
- proton [extracellular space] + hydrogenphosphate [extracellular space] => proton [cytosol] + hydrogenphosphate [cytosol]. PIt6b irreversible, encoded by SALG_RS09915.
- 3 Sodium [extracellular space] + hydrogenphosphate [extracellular space] => 3 Sodium [cytosol] + hydrogenphosphate [cytosol]. PIt7ir, encoded by SALG_RS14630.
- Sodium [extracellular space] + (R)-Pantothenate [extracellular space] => Sodium [cytosol] + (R)-Pantothenate [cytosol]. Pantothenate sodium symporter, encoded by 553583.3.497_1.peg.
- proton [cytosol] + Diphosphate [cytosol] => proton [extracellular space] + Diphosphate [extracellular space]. Diphosphate export via proton symport, encoded by SALG_RS09915.
- L-proline [extracellular space] <=> L-proline [cytosol]. Transport of Proline via Pat4, encoded by SALG_RS13340.
- proton [extracellular space] + L-proline [extracellular space] => proton [cytosol] + L-proline [cytosol]. L proline transport in via proton symport, encoded by SALG_RS13340.
- Sodium [extracellular space] + L-proline [extracellular space] => Sodium [cytosol] + L-proline [cytosol]. Na+/Proline-L Symporter, encoded by SALG_RS08085.
- ATP [cytosol] + Water [cytosol] + Putrescine [extracellular space] => ADP [cytosol] + proton [cytosol] + hydrogenphosphate [cytosol] + Putrescine [cytosol]. Putrescine-ABC transport (EC 3.6.3.31), encoded by unknown genes and SALG_RS11440 and SALG_RS11435 and unknown gene and SALG_RS11450 and SALG_RS11445.
- proton [extracellular space] + Riboflavin [extracellular space] <=> proton [cytosol] + Riboflavin [cytosol]. riboflavin transport in via proton symport reversible, encoded by SALG_RS09030.
- ATP [cytosol] + Water [cytosol] + Riboflavin [extracellular space] => ADP [cytosol] + proton [cytosol] + hydrogenphosphate [cytosol] + Riboflavin [cytosol]. Riboflavin Transport (ATP Dependent), encoded by 553583.3.651.peg.
- Phosphoenolpyruvate [cytosol] + Salicin [extracellular space] => Pyruvate [cytosol] + Salicin 6-phosphate [cytosol]. salicin transport via PEP:Pyr PTS, encoded by unknown genes and SALG_RS11355 and unknown gene.
- Phosphoenolpyruvate [cytosol] + D-glucitol [extracellular space] => Pyruvate [cytosol] + D-Sorbitol 6-phosphate [cytosol]. D sorbitol transport via PEPPyr PTS, encoded by unknown genes and SALG_RS11355 and unknown genes.
- proton [extracellular space] + L-serine [extracellular space] <=> proton [cytosol] + L-serine [cytosol]. L-serine reversible transport via proton symport, encoded by SALG_RS14065 or SALG_RS18755.
- ATP [cytosol] + Water [cytosol] + Siroheme [extracellular space] => ADP [cytosol] + proton [cytosol] + hydrogenphosphate [cytosol] + Siroheme [cytosol]. Siroheme transport via ABC system, no gene assigned.
- proton [extracellular space] + sulfate [extracellular space] <=> proton [cytosol] + sulfate [cytosol]. sulfate transport in via proton symport, no gene assigned.
- ATP [cytosol] + Water [cytosol] + Spermidine [extracellular space] => ADP [cytosol] + proton [cytosol] + hydrogenphosphate [cytosol] + Spermidine [cytosol]. spermidine transport via ABC system (EC 3.6.3.31), encoded by SALG_RS11440 and unknown gene and SALG_RS11435 and SALG_RS11450 and SALG_RS11445 and unknown genes.
- proton [extracellular space] + Succinate [extracellular space] <=> proton [cytosol] + Succinate [cytosol]. succinate transport via proton symport, no gene assigned.
- Phosphoenolpyruvate [cytosol] + Sucrose [extracellular space] => Pyruvate [cytosol] + Sucrose 6-phosphate [cytosol]. sucrose transport via PEP:Pyr PTS (EC 2.7.1.69), encoded by unknown gene and SALG_RS11355 and SALG_RS19070 and SALG_RS19070.
- proton [extracellular space] + Thymidine [extracellular space] <=> proton [cytosol] + Thymidine [cytosol]. Thymidine Transport in via Proton Symport Reversible, encoded by SALG_RS06250.
- ATP [cytosol] + Water [cytosol] + Thiamin [extracellular space] => ADP [cytosol] + proton [cytosol] + hydrogenphosphate [cytosol] + Thiamin [cytosol]. thiamine transport via ABC system, no gene assigned.
- Thiamin [extracellular space] <=> Thiamin [cytosol]. Thiamine Transprot (Passive - Red Blood Cell), no gene assigned.
- proton [extracellular space] + Trimethylamine N-oxide [extracellular space] <=> proton [cytosol] + Trimethylamine N-oxide [cytosol]. Trimethylamine N-oxide transport via proton symport, reversible, no gene assigned.
- proton [extracellular space] + trimethylamine [extracellular space] <=> proton [cytosol] + trimethylamine [cytosol]. Trimethylamine transport via proton symport, reversible, no gene assigned.
- Phosphoenolpyruvate [cytosol] + Trehalose [extracellular space] => Pyruvate [cytosol] + alpha,alpha-Trehalose 6-phosphate [cytosol]. trehalose transport via PEP:Pyr PTS (EC 2.7.1.69), encoded by unknown gene and SALG_RS16075 and SALG_RS11355 and SALG_RS16075.
- proton [extracellular space] + uracil [extracellular space] => proton [cytosol] + uracil [cytosol]. uracil transport in via proton symport, encoded by SALG_RS12210.
- Urea [extracellular space] <=> Urea [cytosol]. Urea Transport via Facilitate Diffusion, encoded by SALG_RS06765.
- proton [extracellular space] + Uridine [extracellular space] <=> proton [cytosol] + Uridine [cytosol]. Uridine Transport in via Proton Symport Reversible, encoded by SALG_RS06250.
- proton [extracellular space] + L-valine [extracellular space] <=> proton [cytosol] + L-valine [cytosol]. L-valine reversible transport via proton symport, encoded by SALG_RS15040 or SALG_RS11795 or SALG_RS16805.
- Sodium [extracellular space] + L-valine [extracellular space] => Sodium [cytosol] + L-valine [cytosol]. L-Valine Transport in via Sodium Symport, encoded by 553583.3.2169_27.peg.
- proton [extracellular space] + Xanthine [extracellular space] => proton [cytosol] + Xanthine [cytosol]. xanthine transport in via proton symport, encoded by 553583.3.2083.peg.
- ATP [cytosol] + Water [cytosol] + Zinc [extracellular space] => ADP [cytosol] + proton [cytosol] + hydrogenphosphate [cytosol] + Zinc [cytosol]. zinc transport via ABC system (EC 3.6.3.5), encoded by unknown gene and SALG_RS09385 and SALG_RS09380.
- L-glutamate [extracellular space] + Sodium [extracellular space] => L-glutamate [cytosol] + Sodium [cytosol]. Major Facilitator (Mfs) Tcdb:2.A.18.6.3, encoded by SALG_RS12025.
- formaldehyde [extracellular space] <=> formaldehyde [cytosol]. Free Diffusion, no gene assigned.
- Chloride [extracellular space] <=> Chloride [cytosol]. Major Facilitator(MFS) TCDB:2.A.1.14.6, no gene assigned.
- Adenosylcobalamin [extracellular space] + ATP [cytosol] + Water [cytosol] => Adenosylcobalamin [cytosol] + ADP [cytosol] + proton [cytosol] + hydrogenphosphate [cytosol]. Adenosylcobalamin transport via ABC system, encoded by 553583.3.770_55.peg.
- Adenosylcobalamin [cytosol] => Adenosylcobalamin [extracellular space]. Release of B12 by SIMPle Diffusion, no gene assigned.
- ATP [cytosol] + Cob(I)alamin [extracellular space] + Water [cytosol] => ADP [cytosol] + Cob(I)alamin [cytosol] + proton [cytosol] + hydrogenphosphate [cytosol]. Cob(1)alamin transport via ABC system (EC 3.6.3.33), no gene assigned.
- Cob(I)alamin [cytosol] => Cob(I)alamin [extracellular space]. Cobalamin secretion, no gene assigned.
- ATP [cytosol] + Cu2+ [extracellular space] + Water [cytosol] => ADP [cytosol] + Cu2+ [cytosol] + proton [cytosol] + hydrogenphosphate [cytosol]. Copper transport via ABC system (EC 3.6.3.4), encoded by SALG_RS18135.
- ATP [cytosol] + Cu2+ [cytosol] + Water [cytosol] => ADP [cytosol] + Cu2+ [extracellular space] + proton [cytosol] + hydrogenphosphate [cytosol]. Copper export via ATPase (EC 3.6.3, 3.6.3.4), encoded by SALG_RS18135.
- ATP [cytosol] + Water [cytosol] + potassium [extracellular space] => ADP [cytosol] + proton [extracellular space] + potassium [cytosol] + hydrogenphosphate [cytosol]. H+/K+ Gastric/Non-Gastric P-ATPase And ABC ATPase (EC 3.6.3.10, 3.6.3.12), encoded by SALG_RS07765 or SALG_RS07760 or SALG_RS07770.
- potassium [extracellular space] <=> potassium [cytosol]. potassium transport via uniport reversible (facilitated diffusion), no gene assigned.
- proton [extracellular space] + potassium [cytosol] => proton [cytosol] + potassium [extracellular space]. potassium proton antiporter irreversible, encoded by SALG_RS11375.
- potassium [cytosol] + Ammonium [extracellular space] => potassium [extracellular space] + Ammonium [cytosol]. ammonium transport out via K+ antiport, encoded by SALG_RS07210.
- ATP [cytosol] + Water [cytosol] + magnesium [extracellular space] => ADP [cytosol] + proton [cytosol] + magnesium [cytosol] + hydrogenphosphate [cytosol]. magnesium transport via ABC system (EC 3.6.3.2), no gene assigned.
- magnesium [cytosol] <=> magnesium [extracellular space]. magnesium transport in/out via permease (no H+), encoded by SALG_RS19075 or SALG_RS12035.
- ATP [cytosol] + Water [cytosol] + D-ribose [cytosol] => ADP [cytosol] + proton [cytosol] + hydrogenphosphate [cytosol] + D-ribose [extracellular space]. D-ribose transport out via ABC system, encoded by unknown gene and SALG_RS17015 and unknown genes.
- ATP [cytosol] + Water [cytosol] + D-ribose [extracellular space] => ADP [cytosol] + proton [cytosol] + hydrogenphosphate [cytosol] + D-ribose [cytosol]. D-ribose transport via ABC system (EC 3.6.3.17), encoded by (SALG_RS17015 and unknown genes or SALG_RS17010.